Glycine, serine and threonine metabolism in an organism or community that the file does not name
Subsystem of Lachnoclostridium_1 (cgj-tang/MAMBO_MCMC_run), a genome-scale metabolic model of an organism or community that the file does not name. It holds 21 reactions and 29 genes.
The model file names no subsystems; reactions are grouped by the subsystem or pathway that their identifiers have in BiGG, VMH, KEGG or MetaCyc, so a group may be only a fragment of its pathway.

1. L-Homoserine:NADP+ oxidoreductase (rxn01302_c0), EC 1.1.1.3
   NADP + L-Homoserine <=> NADPH + H+ + L-Aspartate4-semialdehyde  (cytosol_0)
   Genes: kb|g.1050.peg.3139

2. L-Homoserine:NAD+ oxidoreductase (rxn01301_c0), EC 1.1.1.3
   NAD + L-Homoserine <=> NADH + H+ + L-Aspartate4-semialdehyde  (cytosol_0)
   Genes: kb|g.1050.peg.3139

3. D-Glycerate:NADP+ 2-oxidoreductase (rxn01011_c0), EC 1.1.1.26, 1.1.1.29, 1.1.1.81
   NAD + Glycerate <=> NADH + H+ + Hydroxypyruvate  (cytosol_0)
   Genes: kb|g.1050.peg.1423

4. D-Glycerate:NADP+ 2-oxidoreductase (rxn01013_c0), EC 1.1.1.79, 1.1.1.81
   NADP + Glycerate <=> NADPH + H+ + Hydroxypyruvate  (cytosol_0)
   Genes: kb|g.1050.peg.1423

5. L-Cystathionine Lysteine-lyase (deaminating) (rxn00742_c0), EC 4.4.1.1
   H2O + Cystathionine => NH3 + L-Cysteine + 2-Oxobutyrate  (cytosol_0)
   Genes: kb|g.1050.peg.14

6. 3-Phosphoserine:2-oxoglutarate aminotransferase (rxn02914_c0), EC 2.6.1.52
   2-Oxoglutarate + phosphoserine <=> L-Glutamate + 3-Phosphonooxypyruvate  (cytosol_0)
   Genes: kb|g.1050.peg.2774

7. 3-Phospho-D-glycerate:NAD+ 2-oxidoreductase (rxn01101_c0), EC 1.1.1.95
   NAD + 3-Phosphoglycerate <=> NADH + H+ + 3-Phosphonooxypyruvate  (cytosol_0)
   Genes: (kb|g.1050.peg.4074) or (kb|g.1050.peg.2388) or (kb|g.1050.peg.3133) or (kb|g.1050.peg.771)

8. ATP:L-homoserine O-phosphotransferase (rxn01300_c0), EC 2.7.1.39
   ATP + L-Homoserine <=> ADP + O-Phospho-L-homoserine  (cytosol_0)
   Genes: kb|g.1050.peg.2122

9. O-Phospho-L-homoserine phospho-lyase (adding water) (rxn01069_c0), EC 4.2.3.1, 4.2.99.2
   H2O + O-Phospho-L-homoserine => Phosphate + H+ + L-Threonine  (cytosol_0)
   Genes: kb|g.1050.peg.2708

10. L-Threonine acetaldehyde-lyase (rxn00541_c0), EC 4.1.2.5
   L-Threonine <=> Glycine + Acetaldehyde  (cytosol_0)
   Genes: kb|g.1050.peg.1124

11. glycine:lipoylprotein oxidoreductase (decarboxylating and (rxn06377_c0), EC 1.4.4.2
   Glycine + H+ + Lipoylprotein => CO2 + S-Aminomethyldihydrolipoylprotein  (cytosol_0)
   Genes: (kb|g.1050.peg.559) or (kb|g.1050.peg.43)

12. S-aminomethyldihydrolipoylprotein:(6S)-tetrahydrofolate (rxn06600_c0), EC 2.1.2.10
   Tetrahydrofolate + S-Aminomethyldihydrolipoylprotein => NH3 + 5-10-Methylenetetrahydrofolate + Dihydrolipolprotein  (cytosol_0)
   Genes: (kb|g.1050.peg.430) and (kb|g.1050.peg.778)

13. 5,10-Methylenetetrahydrofolate:glycine hydroxymethyltransferase (rxn00692_c0), EC 2.1.2.1
   H2O + Glycine + 5-10-Methylenetetrahydrofolate <=> L-Serine + Tetrahydrofolate  (cytosol_0)
   Genes: kb|g.1050.peg.2245

14. L-Serine hydro-lyase (adding indoleglycerol-phosphate) (rxn01964_c0), EC 4.2.1.20
   L-Serine + Indoleglycerol phosphate => H2O + L-Tryptophan + Glyceraldehyde3-phosphate  (cytosol_0)
   Genes: (kb|g.1050.peg.3796) and (kb|g.1050.peg.3149)

15. L-serine ammonia-lyase (rxn00165_c0), EC 4.2.1.13, 4.3.1.17, 4.3.1.19
   L-Serine => NH3 + Pyruvate  (cytosol_0)
   Genes: ((kb|g.1050.peg.467) and (kb|g.1050.peg.626)) or (kb|g.1050.peg.2242)

16. dihydrolipoylprotein:NAD+ oxidoreductase (rxn06493_c0), EC 1.8.1.4
   NAD + Dihydrolipolprotein <=> NADH + H+ + Lipoylprotein  (cytosol_0)
   Genes: (kb|g.1050.peg.920) or ((kb|g.1050.peg.430) and (kb|g.1050.peg.559) and (kb|g.1050.peg.43)) or ((kb|g.1050.peg.430) and unknown gene)

17. L-threonine ammonia-lyase (rxn00737_c0), EC 4.3.1.19
   L-Threonine => NH3 + 2-Oxobutyrate  (cytosol_0)
   Genes: (kb|g.1050.peg.900) or (kb|g.1050.peg.1524)

18. L-Threonine:NAD+ oxidoreductase (rxn01068_c0), EC 1.1.1.103
   NAD + L-Threonine <=> NADH + H+ + L-2-Amino-acetoacetate  (cytosol_0)
   Genes: kb|g.1050.peg.796

19. ATP:L-aspartate 4-phosphotransferase (rxn00337_c0), EC 2.7.2.4
   ATP + L-Aspartate + H+ <=> ADP + 4-Phospho-L-aspartate  (cytosol_0)
   Genes: (kb|g.1050.peg.3680) or (kb|g.1050.peg.1556)

20. L-Aspartate-4-semialdehyde:NADP+ oxidoreductase (phosphorylating) (rxn01643_c0), EC 1.2.1.11
   NADPH + 4-Phospho-L-aspartate => NADP + Phosphate + L-Aspartate4-semialdehyde  (cytosol_0)
   Genes: kb|g.1050.peg.3040

21. ATP:(R)-glycerate 3-phosphotransferase (rxn01102_c0), EC 2.7.1.31
   ATP + Glycerate <=> ADP + 3-Phosphoglycerate  (cytosol_0)
   Genes: kb|g.1050.peg.1104